RBA model of The Consensus Genome-Scale Metabolic Model of Yeast (SchubertP/DeleteriousGenes): Reactions with no subsystem (part 1 of 84)
Organism: Saccharomyces cerevisiae S288C
5178 reactions and 1384 genes.

reaction | equation | compartment | EC | gene rule | PMID
ASPtm: L-aspartate transport | L-aspartate [cytoplasm] + H+ [cytoplasm] + rev efficiency ASPtm_enzyme [cytoplasm] → L-aspartate [mitochondrion] + H+ [mitochondrion] + fwd efficiency ASPtm_enzyme [cytoplasm] | several | - | CAN1 | -
V_EC_ASPtm: ASPtm_enzyme concentration (µmol) | macromolecule YEL063C (P04817) [cell envelope] + 135 fwd efficiency ASPtm_enzyme [cytoplasm] + 135 rev efficiency ASPtm_enzyme [cytoplasm] → 0.59 compartment density for ce [cell envelope] + 0.59 compartment density for cell [cell] | several | - | CAN1 | -
V_TCD: max compartment density target (mmol AA) | 5.135 compartment density for cell [cell] + 4.5188 compartment density for c [cytoplasm] + 0.4153 compartment density for ce [cell envelope] + 0.908895 compartment density for m [mitochondrion] + 0.735081 compartment density for mm [mitochondrial membrane] + 0.20765 compartment density for g [Golgi] + 0.08306 compartment density for er [endoplasmic reticulum] + 0.29071 compartment density for n [nucleus] + 0.62295 compartment density for p [peroxisome] + 0.20765 compartment density for lp [lipid particle] + 0.4153 compartment density for v [vacuole] → | several | - | - | -
LEUtm_iso1: L-leucine transport (iso1) | L-leucine [cytoplasm] + rev efficiency LEUtm_iso1_enzyme [cytoplasm] → L-leucine [mitochondrion] + fwd efficiency LEUtm_iso1_enzyme [cytoplasm] | several | - | BAP3 | -
V_EC_LEUtm_iso1: LEUtm_iso1_enzyme concentration (µmol) | macromolecule YDR046C (P41815) [cell envelope] + 135 fwd efficiency LEUtm_iso1_enzyme [cytoplasm] + 135 rev efficiency LEUtm_iso1_enzyme [cytoplasm] → 0.604 compartment density for ce [cell envelope] + 0.604 compartment density for cell [cell] | several | - | BAP3 | -
LEUtm_iso2: L-leucine transport (iso2) | L-leucine [cytoplasm] + rev efficiency LEUtm_iso2_enzyme [cytoplasm] → L-leucine [mitochondrion] + fwd efficiency LEUtm_iso2_enzyme [cytoplasm] | several | - | GNP1 | -
V_EC_LEUtm_iso2: LEUtm_iso2_enzyme concentration (µmol) | macromolecule YDR508C (P48813) [cell envelope] + 135 fwd efficiency LEUtm_iso2_enzyme [cytoplasm] + 135 rev efficiency LEUtm_iso2_enzyme [cytoplasm] → 0.663 compartment density for ce [cell envelope] + 0.663 compartment density for cell [cell] | several | - | GNP1 | -
METt2m_iso1: L-methionine transport (iso1) | L-methionine [cytoplasm] → L-methionine [mitochondrion] + fwd efficiency METt2m_iso1_enzyme [cytoplasm] | several | - | BAP3 | -
V_EC_METt2m_iso1: METt2m_iso1_enzyme concentration (µmol) | macromolecule YDR046C (P41815) [cell envelope] + 135 fwd efficiency METt2m_iso1_enzyme [cytoplasm] → 0.604 compartment density for ce [cell envelope] + 0.604 compartment density for cell [cell] | several | - | BAP3 | -
METt2m_iso2: L-methionine transport (iso2) | L-methionine [cytoplasm] → L-methionine [mitochondrion] + fwd efficiency METt2m_iso2_enzyme [cytoplasm] | several | - | GNP1 | -
V_EC_METt2m_iso2: METt2m_iso2_enzyme concentration (µmol) | macromolecule YDR508C (P48813) [cell envelope] + 135 fwd efficiency METt2m_iso2_enzyme [cytoplasm] → 0.663 compartment density for ce [cell envelope] + 0.663 compartment density for cell [cell] | several | - | GNP1 | -
PROD_15S_RRNA: production reaction for 15S_RRNA (µmol) | 0.697 ATP [cytoplasm] + 0.144 CTP [cytoplasm] + 0.206 GTP [cytoplasm] + 0.602 UTP [cytoplasm] → 1.649 diphosphate [cytoplasm] + 1.649 capacity pm_mt_rna_pol [cytoplasm] + macromolecule 15S_RRNA [mitochondrion] | several | - | - | -
V_PMC_pm_mt_rna_pol: pm_mt_rna_pol concentration | macromolecule YFL036W (P13433) [mitochondrion] + macromolecule YMR228W (P14908) [mitochondrion] + 21.6 capacity pm_mt_rna_pol [cytoplasm] → 1.692 compartment density for m [mitochondrion] + 1.692 compartment density for cell [cell] | several | - | RPO41 and MTF1 | -
V_PMC_pm_mt_ribosome: pm_mt_ribosome concentration | macromolecule YDR036C (P28817) [mitochondrion] + macromolecule YDR347W (P10662) [mitochondrion] + macromolecule YDL045W-A (O75012) [mitochondrion] + macromolecule YGR084C (P12686) [mitochondrion] + macromolecule YKL003C (P28778) [mitochondrion] + macromolecule YPR166C (P10663) [mitochondrion] + macromolecule YBL090W (P38175) [mitochondrion] + macromolecule YHL004W (P32902) [mitochondrion] + macromolecule YPL118W (Q02950) [mitochondrion] + macromolecule YNR036C (P53732) [mitochondrion] + macromolecule YPL013C (Q02608) [mitochondrion] + macromolecule YMR188C (Q03246) [mitochondrion] + macromolecule YNL306W (P42847) [mitochondrion] + macromolecule YDR337W (P21771) [mitochondrion] + macromolecule YGR165W (P53292) [mitochondrion] + macromolecule YBR251W (P33759) [mitochondrion] + macromolecule YMR158W (Q03799) [mitochondrion] + macromolecule YBR146W (P38120) [mitochondrion] + macromolecule YNL137C (P27929) [mitochondrion] + macromolecule YOR158W (P17558) [mitochondrion] + macromolecule YDR041W (Q03201) [mitochondrion] + macromolecule YNR037C (P53733) [mitochondrion] + macromolecule YGL129C (Q01163) [mitochondrion] + macromolecule YDR175C (Q03976) [mitochondrion] + macromolecule YIL093C (P40496) [mitochondrion] + macromolecule YJR101W (P47141) [mitochondrion] + macromolecule YGR215W (P53305) [mitochondrion] + macromolecule YDR494W (Q03430) [mitochondrion] + macromolecule YJR113C (P47150) [mitochondrion] + macromolecule YLR204W (P32344) [mitochondrion] + macromolecule YER050C (P40033) [mitochondrion] + macromolecule YNL081C (P53937) [mitochondrion] + macromolecule YHR059W (P38783) [mitochondrion] + macromolecule Q0140 (P02381) [mitochondrion] + macromolecule YCR046C (P25626) [mitochondrion] + macromolecule YCR071C (P25642) [mitochondrion] + macromolecule YDR296W (Q06630) [mitochondrion] + macromolecule YGL068W (P53163) [mitochondrion] + macromolecule YDR405W (P32387) [mitochondrion] + macromolecule YKL167C (P32388) [mitochondrion] + macromolecule YNL005C (P12687) [mitochondrion] + macromolecule YDR116C (Q04599) [mitochondrion] + macromolecule YNL284C (P36520) [mitochondrion] + macromolecule YDL202W (P36521) [mitochondrion] + macromolecule YKR006C (Q02204) [mitochondrion] + macromolecule YLR312W-A (P36523) [mitochondrion] + macromolecule YBL038W (P38064) [mitochondrion] + macromolecule YNL252C (P36528) [mitochondrion] + macromolecule YNL185C (P53875) [mitochondrion] + macromolecule YKR085C (P22354) [mitochondrion] + macromolecule YNL177C (P53881) [mitochondrion] + macromolecule YOR150W (Q12487) [mitochondrion] + macromolecule YMR193W (P36525) [mitochondrion] + macromolecule YGR076C (P23369) [mitochondrion] + macromolecule YBR282W (P36526) [mitochondrion] + macromolecule YDR462W (P36527) [mitochondrion] + macromolecule YMR024W (P36516) [mitochondrion] + macromolecule YCR003W (P25348) [mitochondrion] + macromolecule YMR286W (P20084) [mitochondrion] + macromolecule YDR322W (Q06678) [mitochondrion] + macromolecule YBR122C (P36531) [mitochondrion] + macromolecule YKL170W (P35996) [mitochondrion] + macromolecule YML009C (P36533) [mitochondrion] + macromolecule YLR439W (P36517) [mitochondrion] + macromolecule YPL173W (P36534) [mitochondrion] + macromolecule YMR225C (P19956) [mitochondrion] + macromolecule YJL096W (P40858) [mitochondrion] + macromolecule YNR022C (P53724) [mitochondrion] + macromolecule YPR100W (Q06090) [mitochondrion] + macromolecule YHR147C (P32904) [mitochondrion] + macromolecule YDR237W (P36519) [mitochondrion] + macromolecule YJL063C (P22353) [mitochondrion] + macromolecule YGR220C (P31334) [mitochondrion] + macromolecule YEL050C (P32611) [mitochondrion] + macromolecule YPL183W-A (O14464) [mitochondrion] + macromolecule YML025C (P51998) [mitochondrion] + macromolecule YBR268W (P36532) [mitochondrion] + macromolecule YKL138C (P14063) [mitochondrion] + macromolecule YDR115W (Q04598) [mitochondrion] + macromolecule YNL122C (P53921) [mitochondrion] + macromolecule 15S_RRNA [mitochondrion] + macromolecule 21S_RRNA [mitochondrion] + 0.002 GTP [mitochondrion] + 0.002 H2O [mitochondrion] + 39.9 capacity pm_mt_ribosome [cytoplasm] → 0.002 GDP [mitochondrion] + 0.002 phosphate [mitochondrion] + 0.002 H+ [mitochondrion] + 32.5558 compartment density for m [mitochondrion] + 32.5558 compartment density for cell [cell] | several | - | EHD3 and MRP1 and MRP10 and MRP13 and MRP17 and MRP2 and MRP21 and MRP4 and MRP51 and MRPS12 and MRPS16 and MRPS17 and MRPS18 and MRPS28 and MRPS35 and MRPS5 and MRPS8 and MRPS9 and NAM9 and PET123 and RSM10 and RSM19 and RSM23 and RSM24 and RSM25 and RSM26 and RSM27 and RSM28 and RSM7 and QRI5 and RSM18 and SWS2 and FYV4 and VAR1 and IMG1 and IMG2 and MHR1 and MNP1 and MRP20 and MRP49 and MRP7 and MRPL1 and MRPL10 and MRPL11 and MRPL13 and MRPL15 and MRPL16 and MRPL17 and MRPL19 and MRPL20 and MRPL22 and MRPL23 and MRPL24 and MRPL25 and MRPL27 and MRPL28 and MRPL3 and MRPL32 and MRPL33 and MRPL35 and MRPL36 and MRPL38 and MRPL39 and MRPL4 and MRPL40 and MRPL44 and MRPL49 and MRPL50 and MRPL51 and MRPL6 and MRPL7 and MRPL8 and MRPL9 and RML2 and RTC6 and YML6 and MRPL37 and MRPL31 and MRX14 and MRP35 | -
PROD_21S_RRNA: production reaction for 21S_RRNA (µmol) | 1.411 ATP [cytoplasm] + 0.286 CTP [cytoplasm] + 0.422 GTP [cytoplasm] + 1.177 UTP [cytoplasm] → 3.296 diphosphate [cytoplasm] + 3.296 capacity pm_mt_rna_pol [cytoplasm] + macromolecule 21S_RRNA [mitochondrion] | several | - | - | -
PROD_YAL003W: production reaction for YAL003W (µmol) | 0.032 Ala-tRNA(Ala) + 0.412 GTP + 0.618 H2O + 0.001 Cys-tRNA(Cys) + 0.022 Asp-tRNA(Asp) + 0.022 Glu-tRNA(Glu) + 0.01 Phe-tRNA(Phe) + 0.006 Gly-tRNA(Gly) + 0.003 His-tRNA(His) + 0.012 Ile-tRNA(Ile) + 0.018 Lys-tRNA(Lys) + 0.012 Leu-tRNA(Leu) + 0.004 Met-tRNA(Met) + 0.006 Asn-tRNA(Asn) + 0.006 Pro-tRNA(Pro) + 0.009 Gln-tRNA(Gln) + 0.002 Arg-tRNA(Arg) + 0.015 Ser-tRNA(Ser) + 0.008 Thr-tRNA(Thr) + 0.012 Val-tRNA(Val) + 0.003 Trp-tRNA(Trp) + 0.003 Tyr-tRNA(Tyr) + 0.206 ATP → 0.032 tRNA(Ala) + 0.412 GDP + 0.618 phosphate + 0.824 H+ + 0.001 tRNA(Cys) + 0.022 tRNA(Asp) + 0.022 tRNA(Glu) + 0.01 tRNA(Phe) + 0.006 tRNA(Gly) + 0.003 tRNA(His) + 0.012 tRNA(Ile) + 0.018 tRNA(Lys) + 0.012 tRNA(Leu) + 0.004 tRNA(Met) + 0.006 tRNA(Asn) + 0.006 tRNA(Pro) + 0.009 tRNA(Gln) + 0.002 tRNA(Arg) + 0.015 tRNA(Ser) + 0.008 tRNA(Thr) + 0.012 tRNA(Val) + 0.003 tRNA(Trp) + 0.003 tRNA(Tyr) + 0.206 capacity pm_translation + 0.206 ADP + 0.0103 capacity pm_folding + macromolecule YAL003W (P32471) | cytoplasm | - | - | -
V_PMC_pm_folding: pm_folding concentration | 4 macromolecule YLL024C (P10592) [cytoplasm] + 5 macromolecule YPL106C (P32589) [cytoplasm] + 5 macromolecule YMR186W (P15108) [cytoplasm] + macromolecule YNL064C (P25491) [cytoplasm] + 2 macromolecule YBR072W (P15992) [cytoplasm] + 6 macromolecule YHR064C (P38788) [cytoplasm] + 2 macromolecule YJL034W (P16474) [cytoplasm] + 4 macromolecule YJR045C (P0CS90) [cytoplasm] + 2 macromolecule YLL026W (P31539) [cytoplasm] + 8 macromolecule YLR259C (P19882) [cytoplasm] + 2 macromolecule YNL007C (P25294) [cytoplasm] + macromolecule YDR212W (P12612) [cytoplasm] + macromolecule YIL142W (P39076) [cytoplasm] + macromolecule YJL014W (P39077) [cytoplasm] + macromolecule YDL143W (P39078) [cytoplasm] + macromolecule YDR188W (P39079) [cytoplasm] + macromolecule YJL111W (P42943) [cytoplasm] + macromolecule YJL008C (P47079) [cytoplasm] + 36 capacity pm_folding [cytoplasm] → 28.499 compartment density for c [cytoplasm] + 28.499 compartment density for cell [cell] | several | - | SSA2 and SSE1 and HSC82 and YDJ1 and HSP26 and SSZ1 and KAR2 and SSC1 and HSP104 and HSP60 and SIS1 and TCP1 and CCT2 and CCT3 and CCT4 and CCT6 and CCT7 and CCT8 | -
V_PMC_pm_translation: pm_translation concentration | macromolecule YLR340W (P05317) [cytoplasm] + macromolecule YPL131W (P26321) [cytoplasm] + macromolecule YOR063W (P14126) [cytoplasm] + macromolecule YJL189W (P04650) [cytoplasm] + macromolecule YLR325C (P49167) [cytoplasm] + macromolecule YBL092W (P38061) [cytoplasm] + macromolecule YGL030W (P14120) [cytoplasm] + macromolecule YFR032C-A (P05747) [cytoplasm] + macromolecule YGL103W (P02406) [cytoplasm] + macromolecule YLR075W (P41805) [cytoplasm] + macromolecule YOL039W (P05319) [cytoplasm] + macromolecule YDL081C (P05318) [cytoplasm] + macromolecule YNL162W (P0CX27) [cytoplasm] + macromolecule YPR043W (P0CX25) [cytoplasm] + macromolecule YDL184C (P0CX86) [cytoplasm] + macromolecule YIL148W (P0CH08) [cytoplasm] + macromolecule YLR185W (P49166) [cytoplasm] + macromolecule YDL191W (P0CX84) [cytoplasm] + macromolecule YER056C-A (P87262) [cytoplasm] + macromolecule YDL075W (P0C2H8) [cytoplasm] + macromolecule YHR010W (P0C2H6) [cytoplasm] + macromolecule YLR344W (P05743) [cytoplasm] + macromolecule YLR061W (P05749) [cytoplasm] + macromolecule YMR242C (P0CX23) [cytoplasm] + macromolecule YBR084C-A (P0CX82) [cytoplasm] + macromolecule YOL120C (P0CX49) [cytoplasm] + macromolecule YKL180W (P05740) [cytoplasm] + macromolecule YIL133C (P26784) [cytoplasm] + macromolecule YLR029C (P05748) [cytoplasm] + macromolecule YKL006W (P36105) [cytoplasm] + macromolecule YDL082W (Q12690) [cytoplasm] + macromolecule YEL054C (P0CX53) [cytoplasm] + macromolecule YPR102C (P0C0W9) [cytoplasm] + macromolecule YHL033C (P17076) [cytoplasm] + macromolecule YGL076C (P05737) [cytoplasm] + macromolecule YML073C (Q02326) [cytoplasm] + macromolecule YBR031W (P10664) [cytoplasm] + macromolecule YFR031C-A (P0CX45) [cytoplasm] + macromolecule YPL220W (P0CX43) [cytoplasm] + macromolecule YBL087C (P0CX41) [cytoplasm] + macromolecule YMR116C (P38011) [cytoplasm] + macromolecule YJR123W (P26783) [cytoplasm] + macromolecule YNL178W (P05750) [cytoplasm] + macromolecule YLR167W (P05759) [cytoplasm] + macromolecule YGL123W (P25443) [cytoplasm] + macromolecule YHL015W (P38701) [cytoplasm] + macromolecule YOL040C (Q01855) [cytoplasm] + macromolecule YDR064W (P05756) [cytoplasm] + macromolecule YOR369C (P48589) [cytoplasm] + macromolecule YLR287C-A (P0CX33) [cytoplasm] + macromolecule YLR388W (P41057) [cytoplasm] + macromolecule YOR167C (Q3E7X9) [cytoplasm] + macromolecule YKL156W (P35997) [cytoplasm] + macromolecule YGL189C (P39938) [cytoplasm] + macromolecule YGR027C (Q3E792) [cytoplasm] + macromolecule YER074W (P0CX31) [cytoplasm] + macromolecule YGR118W (P0CX29) [cytoplasm] + macromolecule YJL190C (P0C0W1) [cytoplasm] + macromolecule YKR057W (P0C0V8) [cytoplasm] + macromolecule YOL121C (P07280) [cytoplasm] + macromolecule YDR450W (P0CX55) [cytoplasm] + macromolecule YML024W (P02407) [cytoplasm] + macromolecule YMR143W (P0CX51) [cytoplasm] + macromolecule YCR031C (P06367) [cytoplasm] + macromolecule YDR025W (P0CX47) [cytoplasm] + macromolecule YOR293W (Q08745) [cytoplasm] + macromolecule YOR096W (P26786) [cytoplasm] + macromolecule YPL090C (P0CX37) [cytoplasm] + macromolecule YLR441C (P33442) [cytoplasm] + macromolecule YGR214W (P32905) [cytoplasm] + macromolecule YBL072C (P0CX39) [cytoplasm] + macromolecule YJR145C (P0CX35) [cytoplasm] + 2.4 macromolecule YPR080W (P02994) [cytoplasm] + 0.5 macromolecule YOR133W (P32324) [cytoplasm] + 0.4 macromolecule YLR249W (P16521) [cytoplasm] + 0.2 macromolecule YKL081W (P36008) [cytoplasm] + 0.1 macromolecule YAL003W (P32471) [cytoplasm] + macromolecule rRNA_25S [cytoplasm] + macromolecule rRNA_5S8 [cytoplasm] + macromolecule rRNA_18S [cytoplasm] + macromolecule rRNA_5S [cytoplasm] + 0.002 GTP [cytoplasm] + 0.002 H2O [cytoplasm] + 24.75 capacity pm_translation [cytoplasm] → 0.002 GDP [cytoplasm] + 0.002 phosphate [cytoplasm] + 0.002 H+ [cytoplasm] + 29.6732 compartment density for c [cytoplasm] + 29.6732 compartment density for cell [cell] | several | - | RPP0 and RPL5 and RPL3 and RPL39 and RPL38 and RPL32 and RPL30 and RPL29 and RPL28 and RPL10 and RPP2A and RPP1A and RPL42A and RPL43A and RPL41A and RPL40A and RPL37A and RPL35A and RPL34A and RPL31A and RPL27A and RPL26A and RPL22A and RPL20A and RPL19A and RPL18A and RPL17A and RPL16A and RPL15A and RPL14A and RPL13A and RPL12A and RPL11A and RPL8A and RPL7A and RPL6A and RPL4A and RPL2A and RPL1A and RPL23A and ASC1 and RPS5 and RPS3 and RPS31 and RPS2 and RPS20 and RPS15 and RPS13 and RPS12 and RPS30A and RPS29A and RPS28A and RPS27A and RPS26A and RPS25A and RPS24A and RPS23A and RPS22A and RPS21A and RPS19A and RPS18A and RPS17A and RPS16A and RPS14A and RPS11A and RPS10A and RPS7A and RPS6A and RPS1A and RPS0A and RPS8A and RPS4A and TEF1 and EFT1 and YEF3 and TEF4 and EFB1 | -
PROD_YAL012W: production reaction for YAL012W (µmol) | 0.041 Ala-tRNA(Ala) + 0.788 GTP + 1.182 H2O + 0.021 Asp-tRNA(Asp) + 0.021 Glu-tRNA(Glu) + 0.014 Phe-tRNA(Phe) + 0.028 Gly-tRNA(Gly) + 0.014 His-tRNA(His) + 0.024 Ile-tRNA(Ile) + 0.022 Lys-tRNA(Lys) + 0.04 Leu-tRNA(Leu) + 0.003 Met-tRNA(Met) + 0.022 Asn-tRNA(Asn) + 0.017 Pro-tRNA(Pro) + 0.015 Gln-tRNA(Gln) + 0.013 Arg-tRNA(Arg) + 0.029 Ser-tRNA(Ser) + 0.028 Thr-tRNA(Thr) + 0.03 Val-tRNA(Val) + 0.002 Trp-tRNA(Trp) + 0.01 Tyr-tRNA(Tyr) + 0.001 pyridoxal 5'-phosphate + 0.394 ATP → 0.041 tRNA(Ala) + 0.788 GDP + 1.182 phosphate + 1.576 H+ + 0.021 tRNA(Asp) + 0.021 tRNA(Glu) + 0.014 tRNA(Phe) + 0.028 tRNA(Gly) + 0.014 tRNA(His) + 0.024 tRNA(Ile) + 0.022 tRNA(Lys) + 0.04 tRNA(Leu) + 0.003 tRNA(Met) + 0.022 tRNA(Asn) + 0.017 tRNA(Pro) + 0.015 tRNA(Gln) + 0.013 tRNA(Arg) + 0.029 tRNA(Ser) + 0.028 tRNA(Thr) + 0.03 tRNA(Val) + 0.002 tRNA(Trp) + 0.01 tRNA(Tyr) + 0.394 capacity pm_translation + 0.394 ADP + 0.0197 capacity pm_folding + macromolecule YAL012W (P31373) | cytoplasm | - | - | -
V_EC_CYSTGL: CYSTGL_enzyme concentration (µmol) | 4 macromolecule YAL012W (P31373) [cytoplasm] + 13.5715 fwd efficiency CYSTGL_enzyme [cytoplasm] → 1.576 compartment density for c [cytoplasm] + 1.576 compartment density for cell [cell] | several | - | CYS3 | -
V_EC_SHSL1_iso1: SHSL1_iso1_enzyme concentration (µmol) | 4 macromolecule YAL012W (P31373) [cytoplasm] + 51.84 fwd efficiency SHSL1_iso1_enzyme [cytoplasm] → 1.576 compartment density for c [cytoplasm] + 1.576 compartment density for cell [cell] | several | - | CYS3 | -
PROD_YAL022C: production reaction for YAL022C (µmol) | 0.026 Ala-tRNA(Ala) [cytoplasm] + 1.034 GTP [cytoplasm] + 3.619 H2O [cytoplasm] + 0.004 Cys-tRNA(Cys) [cytoplasm] + 0.025 Asp-tRNA(Asp) [cytoplasm] + 0.032 Glu-tRNA(Glu) [cytoplasm] + 0.04 Phe-tRNA(Phe) [cytoplasm] + 0.029 Gly-tRNA(Gly) [cytoplasm] + 0.009 His-tRNA(His) [cytoplasm] + 0.044 Ile-tRNA(Ile) [cytoplasm] + 0.02 Lys-tRNA(Lys) [cytoplasm] + 0.051 Leu-tRNA(Leu) [cytoplasm] + 0.019 Met-tRNA(Met) [cytoplasm] + 0.023 Asn-tRNA(Asn) [cytoplasm] + 0.016 Pro-tRNA(Pro) [cytoplasm] + 0.012 Gln-tRNA(Gln) [cytoplasm] + 0.018 Arg-tRNA(Arg) [cytoplasm] + 0.048 Ser-tRNA(Ser) [cytoplasm] + 0.036 Thr-tRNA(Thr) [cytoplasm] + 0.042 Val-tRNA(Val) [cytoplasm] + 0.008 Trp-tRNA(Trp) [cytoplasm] + 0.015 Tyr-tRNA(Tyr) [cytoplasm] + 2.585 ATP [cytoplasm] + 0.001 GPI anchored protein (1 short and 1 long chain FAs) [endoplasmic reticulum] + 0.002 protein N-glycosylated [cell envelope] → 0.026 tRNA(Ala) [cytoplasm] + 1.034 GDP [cytoplasm] + 3.619 phosphate [cytoplasm] + 4.136 H+ [cytoplasm] + 0.004 tRNA(Cys) [cytoplasm] + 0.025 tRNA(Asp) [cytoplasm] + 0.032 tRNA(Glu) [cytoplasm] + 0.04 tRNA(Phe) [cytoplasm] + 0.029 tRNA(Gly) [cytoplasm] + 0.009 tRNA(His) [cytoplasm] + 0.044 tRNA(Ile) [cytoplasm] + 0.02 tRNA(Lys) [cytoplasm] + 0.051 tRNA(Leu) [cytoplasm] + 0.019 tRNA(Met) [cytoplasm] + 0.023 tRNA(Asn) [cytoplasm] + 0.016 tRNA(Pro) [cytoplasm] + 0.012 tRNA(Gln) [cytoplasm] + 0.018 tRNA(Arg) [cytoplasm] + 0.048 tRNA(Ser) [cytoplasm] + 0.036 tRNA(Thr) [cytoplasm] + 0.042 tRNA(Val) [cytoplasm] + 0.008 tRNA(Trp) [cytoplasm] + 0.015 tRNA(Tyr) [cytoplasm] + 0.517 capacity pm_translation [cytoplasm] + 2.585 ADP [cytoplasm] + 0.02585 capacity pm_folding [cytoplasm] + 0.003 protein [endoplasmic reticulum] + 0.517 capacity pm_secretion [cytoplasm] + macromolecule YAL022C (P31381) [cell envelope] | several | - | - | -
V_PMC_pm_secretion: pm_secretion concentration | macromolecule YLR378C (P32915) [cytoplasm] + 0.5 macromolecule YER087C-B (P52870) [cytoplasm] + 7 macromolecule YDR086C (P35179) [cytoplasm] + 27 capacity pm_secretion [cytoplasm] → 1.081 compartment density for c [cytoplasm] + 1.081 compartment density for cell [cell] | several | - | SEC61 and SBH1 and SSS1 | -
V_EC_CYTDt2: CYTDt2_enzyme concentration (µmol) | macromolecule YAL022C (P31381) [cell envelope] → 0.517 compartment density for ce [cell envelope] + 0.517 compartment density for cell [cell] | several | - | FUN26 | -
V_EC_ADNt2: ADNt2_enzyme concentration (µmol) | macromolecule YAL022C (P31381) [cell envelope] → 0.517 compartment density for ce [cell envelope] + 0.517 compartment density for cell [cell] | several | - | FUN26 | -
PROD_YAL023C: production reaction for YAL023C (µmol) | 0.045 Ala-tRNA(Ala) [cytoplasm] + 1.518 GTP [cytoplasm] + 2.277 H2O [cytoplasm] + 0.011 Cys-tRNA(Cys) [cytoplasm] + 0.036 Asp-tRNA(Asp) [cytoplasm] + 0.03 Glu-tRNA(Glu) [cytoplasm] + 0.051 Phe-tRNA(Phe) [cytoplasm] + 0.05 Gly-tRNA(Gly) [cytoplasm] + 0.021 His-tRNA(His) [cytoplasm] + 0.039 Ile-tRNA(Ile) [cytoplasm] + 0.034 Lys-tRNA(Lys) [cytoplasm] + 0.079 Leu-tRNA(Leu) [cytoplasm] + 0.024 Met-tRNA(Met) [cytoplasm] + 0.037 Asn-tRNA(Asn) [cytoplasm] + 0.035 Pro-tRNA(Pro) [cytoplasm] + 0.022 Gln-tRNA(Gln) [cytoplasm] + 0.033 Arg-tRNA(Arg) [cytoplasm] + 0.067 Ser-tRNA(Ser) [cytoplasm] + 0.037 Thr-tRNA(Thr) [cytoplasm] + 0.047 Val-tRNA(Val) [cytoplasm] + 0.027 Trp-tRNA(Trp) [cytoplasm] + 0.034 Tyr-tRNA(Tyr) [cytoplasm] + 0.759 ATP [cytoplasm] → 0.045 tRNA(Ala) [cytoplasm] + 1.518 GDP [cytoplasm] + 2.277 phosphate [cytoplasm] + 3.036 H+ [cytoplasm] + 0.011 tRNA(Cys) [cytoplasm] + 0.036 tRNA(Asp) [cytoplasm] + 0.03 tRNA(Glu) [cytoplasm] + 0.051 tRNA(Phe) [cytoplasm] + 0.05 tRNA(Gly) [cytoplasm] + 0.021 tRNA(His) [cytoplasm] + 0.039 tRNA(Ile) [cytoplasm] + 0.034 tRNA(Lys) [cytoplasm] + 0.079 tRNA(Leu) [cytoplasm] + 0.024 tRNA(Met) [cytoplasm] + 0.037 tRNA(Asn) [cytoplasm] + 0.035 tRNA(Pro) [cytoplasm] + 0.022 tRNA(Gln) [cytoplasm] + 0.033 tRNA(Arg) [cytoplasm] + 0.067 tRNA(Ser) [cytoplasm] + 0.037 tRNA(Thr) [cytoplasm] + 0.047 tRNA(Val) [cytoplasm] + 0.027 tRNA(Trp) [cytoplasm] + 0.034 tRNA(Tyr) [cytoplasm] + 0.759 capacity pm_translation [cytoplasm] + 0.759 ADP [cytoplasm] + 0.03795 capacity pm_folding [cytoplasm] + macromolecule YAL023C (P31382) [endoplasmic reticulum] | several | - | - | -
V_EC_DOLPMMer_iso1: DOLPMMer_iso1_enzyme concentration (µmol) | macromolecule YAL023C (P31382) [endoplasmic reticulum] + macromolecule YDL093W (P52867) [endoplasmic reticulum] + 401.976 fwd efficiency DOLPMMer_iso1_enzyme [cytoplasm] → 1.502 compartment density for er [endoplasmic reticulum] + 1.502 compartment density for cell [cell] | several | - | PMT2 and PMT5 | -
V_EC_DOLPMMer_iso2: DOLPMMer_iso2_enzyme concentration (µmol) | macromolecule YAL023C (P31382) [endoplasmic reticulum] + macromolecule YDL095W (P33775) [endoplasmic reticulum] + 476.538 fwd efficiency DOLPMMer_iso2_enzyme [cytoplasm] → 1.576 compartment density for er [endoplasmic reticulum] + 1.576 compartment density for cell [cell] | several | - | PMT2 and PMT1 | -
PROD_YAL026C: production reaction for YAL026C (µmol) | 0.087 Ala-tRNA(Ala) [cytoplasm] + 2.71 GTP [cytoplasm] + 9.485 H2O [cytoplasm] + 0.013 Cys-tRNA(Cys) [cytoplasm] + 0.085 Asp-tRNA(Asp) [cytoplasm] + 0.089 Glu-tRNA(Glu) [cytoplasm] + 0.079 Phe-tRNA(Phe) [cytoplasm] + 0.076 Gly-tRNA(Gly) [cytoplasm] + 0.027 His-tRNA(His) [cytoplasm] + 0.109 Ile-tRNA(Ile) [cytoplasm] + 0.078 Lys-tRNA(Lys) [cytoplasm] + 0.126 Leu-tRNA(Leu) [cytoplasm] + 0.028 Met-tRNA(Met) [cytoplasm] + 0.082 Asn-tRNA(Asn) [cytoplasm] + 0.045 Pro-tRNA(Pro) [cytoplasm] + 0.047 Gln-tRNA(Gln) [cytoplasm] + 0.058 Arg-tRNA(Arg) [cytoplasm] + 0.097 Ser-tRNA(Ser) [cytoplasm] + 0.084 Thr-tRNA(Thr) [cytoplasm] + 0.075 Val-tRNA(Val) [cytoplasm] + 0.018 Trp-tRNA(Trp) [cytoplasm] + 0.052 Tyr-tRNA(Tyr) [cytoplasm] + 0.001 Mg(2+) [cytoplasm] + 6.775 ATP [cytoplasm] + 0.001 GPI anchored protein (1 short and 1 long chain FAs) [endoplasmic reticulum] + 0.002 protein N-glycosylated [cell envelope] → 0.087 tRNA(Ala) [cytoplasm] + 2.71 GDP [cytoplasm] + 9.485 phosphate [cytoplasm] + 10.84 H+ [cytoplasm] + 0.013 tRNA(Cys) [cytoplasm] + 0.085 tRNA(Asp) [cytoplasm] + 0.089 tRNA(Glu) [cytoplasm] + 0.079 tRNA(Phe) [cytoplasm] + 0.076 tRNA(Gly) [cytoplasm] + 0.027 tRNA(His) [cytoplasm] + 0.109 tRNA(Ile) [cytoplasm] + 0.078 tRNA(Lys) [cytoplasm] + 0.126 tRNA(Leu) [cytoplasm] + 0.028 tRNA(Met) [cytoplasm] + 0.082 tRNA(Asn) [cytoplasm] + 0.045 tRNA(Pro) [cytoplasm] + 0.047 tRNA(Gln) [cytoplasm] + 0.058 tRNA(Arg) [cytoplasm] + 0.097 tRNA(Ser) [cytoplasm] + 0.084 tRNA(Thr) [cytoplasm] + 0.075 tRNA(Val) [cytoplasm] + 0.018 tRNA(Trp) [cytoplasm] + 0.052 tRNA(Tyr) [cytoplasm] + 1.355 capacity pm_translation [cytoplasm] + 6.775 ADP [cytoplasm] + 0.06775 capacity pm_folding [cytoplasm] + 0.003 protein [endoplasmic reticulum] + 1.355 capacity pm_secretion [cytoplasm] + macromolecule YAL026C (P39524) [cell envelope] | several | - | - | -
V_EC_tx_pe181161_gm2erm: tx_pe181161_gm2erm_enzyme concentration (µmol) | macromolecule YAL026C (P39524) [cell envelope] + 45 fwd efficiency tx_pe181161_gm2erm_enzyme [cytoplasm] + 45 rev efficiency tx_pe181161_gm2erm_enzyme [cytoplasm] → 1.355 compartment density for ce [cell envelope] + 1.355 compartment density for cell [cell] | several | - | DRS2 | -
V_EC_tx_pe160161_gm2erm: tx_pe160161_gm2erm_enzyme concentration (µmol) | macromolecule YAL026C (P39524) [cell envelope] + 45 fwd efficiency tx_pe160161_gm2erm_enzyme [cytoplasm] + 45 rev efficiency tx_pe160161_gm2erm_enzyme [cytoplasm] → 1.355 compartment density for ce [cell envelope] + 1.355 compartment density for cell [cell] | several | - | DRS2 | -
V_EC_tx_pe161161_erm2ce: tx_pe161161_erm2ce_enzyme concentration (µmol) | macromolecule YAL026C (P39524) [cell envelope] + 45 fwd efficiency tx_pe161161_erm2ce_enzyme [cytoplasm] + 45 rev efficiency tx_pe161161_erm2ce_enzyme [cytoplasm] → 1.355 compartment density for ce [cell envelope] + 1.355 compartment density for cell [cell] | several | - | DRS2 | -
V_EC_tx_pe161161_gm2erm: tx_pe161161_gm2erm_enzyme concentration (µmol) | macromolecule YAL026C (P39524) [cell envelope] + 45 fwd efficiency tx_pe161161_gm2erm_enzyme [cytoplasm] + 45 rev efficiency tx_pe161161_gm2erm_enzyme [cytoplasm] → 1.355 compartment density for ce [cell envelope] + 1.355 compartment density for cell [cell] | several | - | DRS2 | -
V_EC_tx_pe181181_erm2ce: tx_pe181181_erm2ce_enzyme concentration (µmol) | macromolecule YAL026C (P39524) [cell envelope] + 45 fwd efficiency tx_pe181181_erm2ce_enzyme [cytoplasm] + 45 rev efficiency tx_pe181181_erm2ce_enzyme [cytoplasm] → 1.355 compartment density for ce [cell envelope] + 1.355 compartment density for cell [cell] | several | - | DRS2 | -
V_EC_tx_pe180181_erm2ce: tx_pe180181_erm2ce_enzyme concentration (µmol) | macromolecule YAL026C (P39524) [cell envelope] + 45 fwd efficiency tx_pe180181_erm2ce_enzyme [cytoplasm] + 45 rev efficiency tx_pe180181_erm2ce_enzyme [cytoplasm] → 1.355 compartment density for ce [cell envelope] + 1.355 compartment density for cell [cell] | several | - | DRS2 | -
V_EC_tx_pe160161_erm2ce: tx_pe160161_erm2ce_enzyme concentration (µmol) | macromolecule YAL026C (P39524) [cell envelope] + 45 fwd efficiency tx_pe160161_erm2ce_enzyme [cytoplasm] + 45 rev efficiency tx_pe160161_erm2ce_enzyme [cytoplasm] → 1.355 compartment density for ce [cell envelope] + 1.355 compartment density for cell [cell] | several | - | DRS2 | -
V_EC_tx_pe181181_gm2erm: tx_pe181181_gm2erm_enzyme concentration (µmol) | macromolecule YAL026C (P39524) [cell envelope] + 45 fwd efficiency tx_pe181181_gm2erm_enzyme [cytoplasm] + 45 rev efficiency tx_pe181181_gm2erm_enzyme [cytoplasm] → 1.355 compartment density for ce [cell envelope] + 1.355 compartment density for cell [cell] | several | - | DRS2 | -
V_EC_tx_pe180161_erm2ce: tx_pe180161_erm2ce_enzyme concentration (µmol) | macromolecule YAL026C (P39524) [cell envelope] + 45 fwd efficiency tx_pe180161_erm2ce_enzyme [cytoplasm] + 45 rev efficiency tx_pe180161_erm2ce_enzyme [cytoplasm] → 1.355 compartment density for ce [cell envelope] + 1.355 compartment density for cell [cell] | several | - | DRS2 | -
V_EC_tx_pe180181_gm2erm: tx_pe180181_gm2erm_enzyme concentration (µmol) | macromolecule YAL026C (P39524) [cell envelope] + 45 fwd efficiency tx_pe180181_gm2erm_enzyme [cytoplasm] + 45 rev efficiency tx_pe180181_gm2erm_enzyme [cytoplasm] → 1.355 compartment density for ce [cell envelope] + 1.355 compartment density for cell [cell] | several | - | DRS2 | -
V_EC_tx_pe161181_erm2ce: tx_pe161181_erm2ce_enzyme concentration (µmol) | macromolecule YAL026C (P39524) [cell envelope] + 45 fwd efficiency tx_pe161181_erm2ce_enzyme [cytoplasm] + 45 rev efficiency tx_pe161181_erm2ce_enzyme [cytoplasm] → 1.355 compartment density for ce [cell envelope] + 1.355 compartment density for cell [cell] | several | - | DRS2 | -
V_EC_tx_pe161181_gm2erm: tx_pe161181_gm2erm_enzyme concentration (µmol) | macromolecule YAL026C (P39524) [cell envelope] + 45 fwd efficiency tx_pe161181_gm2erm_enzyme [cytoplasm] + 45 rev efficiency tx_pe161181_gm2erm_enzyme [cytoplasm] → 1.355 compartment density for ce [cell envelope] + 1.355 compartment density for cell [cell] | several | - | DRS2 | -
V_EC_tx_pe160181_erm2ce: tx_pe160181_erm2ce_enzyme concentration (µmol) | macromolecule YAL026C (P39524) [cell envelope] + 45 fwd efficiency tx_pe160181_erm2ce_enzyme [cytoplasm] + 45 rev efficiency tx_pe160181_erm2ce_enzyme [cytoplasm] → 1.355 compartment density for ce [cell envelope] + 1.355 compartment density for cell [cell] | several | - | DRS2 | -
V_EC_tx_pe180161_gm2erm: tx_pe180161_gm2erm_enzyme concentration (µmol) | macromolecule YAL026C (P39524) [cell envelope] + 45 fwd efficiency tx_pe180161_gm2erm_enzyme [cytoplasm] + 45 rev efficiency tx_pe180161_gm2erm_enzyme [cytoplasm] → 1.355 compartment density for ce [cell envelope] + 1.355 compartment density for cell [cell] | several | - | DRS2 | -
V_EC_tx_pe160181_gm2erm: tx_pe160181_gm2erm_enzyme concentration (µmol) | macromolecule YAL026C (P39524) [cell envelope] + 45 fwd efficiency tx_pe160181_gm2erm_enzyme [cytoplasm] + 45 rev efficiency tx_pe160181_gm2erm_enzyme [cytoplasm] → 1.355 compartment density for ce [cell envelope] + 1.355 compartment density for cell [cell] | several | - | DRS2 | -
V_EC_tx_pe181161_erm2ce: tx_pe181161_erm2ce_enzyme concentration (µmol) | macromolecule YAL026C (P39524) [cell envelope] + 45 fwd efficiency tx_pe181161_erm2ce_enzyme [cytoplasm] + 45 rev efficiency tx_pe181161_erm2ce_enzyme [cytoplasm] → 1.355 compartment density for ce [cell envelope] + 1.355 compartment density for cell [cell] | several | - | DRS2 | -
PROD_YAL035W: production reaction for YAL035W (µmol) | 0.084 Ala-tRNA(Ala) [cytoplasm] + 2.004 GTP [cytoplasm] + 3.006 H2O [cytoplasm] + 0.007 Cys-tRNA(Cys) [cytoplasm] + 0.061 Asp-tRNA(Asp) [cytoplasm] + 0.123 Glu-tRNA(Glu) [cytoplasm] + 0.02 Phe-tRNA(Phe) [cytoplasm] + 0.054 Gly-tRNA(Gly) [cytoplasm] + 0.012 His-tRNA(His) [cytoplasm] + 0.048 Ile-tRNA(Ile) [cytoplasm] + 0.122 Lys-tRNA(Lys) [cytoplasm] + 0.092 Leu-tRNA(Leu) [cytoplasm] + 0.017 Met-tRNA(Met) [cytoplasm] + 0.033 Asn-tRNA(Asn) [cytoplasm] + 0.036 Pro-tRNA(Pro) [cytoplasm] + 0.05 Gln-tRNA(Gln) [cytoplasm] + 0.044 Arg-tRNA(Arg) [cytoplasm] + 0.063 Ser-tRNA(Ser) [cytoplasm] + 0.047 Thr-tRNA(Thr) [cytoplasm] + 0.065 Val-tRNA(Val) [cytoplasm] + 0.006 Trp-tRNA(Trp) [cytoplasm] + 0.018 Tyr-tRNA(Tyr) [cytoplasm] + 0.001 sodium [vacuole] + 1.002 ATP [cytoplasm] → 0.084 tRNA(Ala) [cytoplasm] + 2.004 GDP [cytoplasm] + 3.006 phosphate [cytoplasm] + 4.008 H+ [cytoplasm] + 0.007 tRNA(Cys) [cytoplasm] + 0.061 tRNA(Asp) [cytoplasm] + 0.123 tRNA(Glu) [cytoplasm] + 0.02 tRNA(Phe) [cytoplasm] + 0.054 tRNA(Gly) [cytoplasm] + 0.012 tRNA(His) [cytoplasm] + 0.048 tRNA(Ile) [cytoplasm] + 0.122 tRNA(Lys) [cytoplasm] + 0.092 tRNA(Leu) [cytoplasm] + 0.017 tRNA(Met) [cytoplasm] + 0.033 tRNA(Asn) [cytoplasm] + 0.036 tRNA(Pro) [cytoplasm] + 0.05 tRNA(Gln) [cytoplasm] + 0.044 tRNA(Arg) [cytoplasm] + 0.063 tRNA(Ser) [cytoplasm] + 0.047 tRNA(Thr) [cytoplasm] + 0.065 tRNA(Val) [cytoplasm] + 0.006 tRNA(Trp) [cytoplasm] + 0.018 tRNA(Tyr) [cytoplasm] + 1.002 capacity pm_translation [cytoplasm] + 1.002 ADP [cytoplasm] + 0.0501 capacity pm_folding [cytoplasm] + macromolecule YAL035W (P39730) [cytoplasm] | several | - | - | -
V_EC_NTP3_iso1: NTP3_iso1_enzyme concentration (µmol) | macromolecule YAL035W (P39730) [cytoplasm] + 11.394 fwd efficiency NTP3_iso1_enzyme [cytoplasm] → 1.002 compartment density for c [cytoplasm] + 1.002 compartment density for cell [cell] | several | - | FUN12 | -
PROD_YAL038W: production reaction for YAL038W (µmol) | 0.043 Ala-tRNA(Ala) + GTP + 1.5 H2O + 0.007 Cys-tRNA(Cys) + 0.032 Asp-tRNA(Asp) + 0.028 Glu-tRNA(Glu) + 0.015 Phe-tRNA(Phe) + 0.034 Gly-tRNA(Gly) + 0.007 His-tRNA(His) + 0.037 Ile-tRNA(Ile) + 0.037 Lys-tRNA(Lys) + 0.035 Leu-tRNA(Leu) + 0.011 Met-tRNA(Met) + 0.026 Asn-tRNA(Asn) + 0.025 Pro-tRNA(Pro) + 0.01 Gln-tRNA(Gln) + 0.024 Arg-tRNA(Arg) + 0.027 Ser-tRNA(Ser) + 0.038 Thr-tRNA(Thr) + 0.048 Val-tRNA(Val) + 0.001 Trp-tRNA(Trp) + 0.015 Tyr-tRNA(Tyr) + 0.001 Mg(2+) + 0.001 potassium + 0.5 ATP → 0.043 tRNA(Ala) + GDP + 1.5 phosphate + 2 H+ + 0.007 tRNA(Cys) + 0.032 tRNA(Asp) + 0.028 tRNA(Glu) + 0.015 tRNA(Phe) + 0.034 tRNA(Gly) + 0.007 tRNA(His) + 0.037 tRNA(Ile) + 0.037 tRNA(Lys) + 0.035 tRNA(Leu) + 0.011 tRNA(Met) + 0.026 tRNA(Asn) + 0.025 tRNA(Pro) + 0.01 tRNA(Gln) + 0.024 tRNA(Arg) + 0.027 tRNA(Ser) + 0.038 tRNA(Thr) + 0.048 tRNA(Val) + 0.001 tRNA(Trp) + 0.015 tRNA(Tyr) + 0.5 capacity pm_translation + 0.5 ADP + 0.025 capacity pm_folding + macromolecule YAL038W (P00549) | cytoplasm | - | - | -
V_EC_PYK_iso1: PYK_iso1_enzyme concentration (µmol) | macromolecule YAL038W (P00549) [cytoplasm] + 106.147 fwd efficiency PYK_iso1_enzyme [cytoplasm] → 0.5 compartment density for c [cytoplasm] + 0.5 compartment density for cell [cell] | several | - | CDC19 | -
PROD_YAL039C: production reaction for YAL039C (µmol) | 0.013 Ala-tRNA(Ala) [cytoplasm] + 0.538 GTP [cytoplasm] + 1.076 H2O [cytoplasm] + 0.004 Cys-tRNA(Cys) [cytoplasm] + 0.019 Asp-tRNA(Asp) [cytoplasm] + 0.018 Glu-tRNA(Glu) [cytoplasm] + 0.011 Phe-tRNA(Phe) [cytoplasm] + 0.02 Gly-tRNA(Gly) [cytoplasm] + 0.008 His-tRNA(His) [cytoplasm] + 0.007 Ile-tRNA(Ile) [cytoplasm] + 0.014 Lys-tRNA(Lys) [cytoplasm] + 0.017 Leu-tRNA(Leu) [cytoplasm] + 0.014 Met-tRNA(Met) [cytoplasm] + 0.01 Asn-tRNA(Asn) [cytoplasm] + 0.025 Pro-tRNA(Pro) [cytoplasm] + 0.012 Gln-tRNA(Gln) [cytoplasm] + 0.013 Arg-tRNA(Arg) [cytoplasm] + 0.029 Ser-tRNA(Ser) [cytoplasm] + 0.007 Thr-tRNA(Thr) [cytoplasm] + 0.017 Val-tRNA(Val) [cytoplasm] + 0.007 Trp-tRNA(Trp) [cytoplasm] + 0.004 Tyr-tRNA(Tyr) [cytoplasm] + 0.538 ATP [cytoplasm] + 0.269 ATP [mitochondrion] + 0.269 H2O [mitochondrion] → 0.013 tRNA(Ala) [cytoplasm] + 0.538 GDP [cytoplasm] + 1.076 phosphate [cytoplasm] + 1.345 H+ [cytoplasm] + 0.004 tRNA(Cys) [cytoplasm] + 0.019 tRNA(Asp) [cytoplasm] + 0.018 tRNA(Glu) [cytoplasm] + 0.011 tRNA(Phe) [cytoplasm] + 0.02 tRNA(Gly) [cytoplasm] + 0.008 tRNA(His) [cytoplasm] + 0.007 tRNA(Ile) [cytoplasm] + 0.014 tRNA(Lys) [cytoplasm] + 0.017 tRNA(Leu) [cytoplasm] + 0.014 tRNA(Met) [cytoplasm] + 0.01 tRNA(Asn) [cytoplasm] + 0.025 tRNA(Pro) [cytoplasm] + 0.012 tRNA(Gln) [cytoplasm] + 0.013 tRNA(Arg) [cytoplasm] + 0.029 tRNA(Ser) [cytoplasm] + 0.007 tRNA(Thr) [cytoplasm] + 0.017 tRNA(Val) [cytoplasm] + 0.007 tRNA(Trp) [cytoplasm] + 0.004 tRNA(Tyr) [cytoplasm] + 0.269 capacity pm_translation [cytoplasm] + 0.538 ADP [cytoplasm] + 0.01345 capacity pm_folding [cytoplasm] + 0.01345 capacity pm_tom_translocation [cytoplasm] + 0.269 ADP [mitochondrion] + 0.269 phosphate [mitochondrion] + 0.269 H+ [mitochondrion] + 0.01345 capacity pm_tim23_translocation [cytoplasm] + macromolecule YAL039C (P06182) [mitochondrion] | several | - | - | -
V_PMC_pm_tim23_translocation: pm_tim23_translocation concentration | macromolecule YGR033C (P53220) [cytoplasm] + macromolecule YNR017W (P32897) [cytoplasm] + macromolecule YPL063W (Q02776) [cytoplasm] + macromolecule YJL143W (P39515) [cytoplasm] + macromolecule YLR008C (Q07914) [cytoplasm] + macromolecule YJL104W (P42949) [cytoplasm] + macromolecule YJR045C (P0CS90) [cytoplasm] + macromolecule YOR232W (P38523) [cytoplasm] + macromolecule YIL022W (Q01852) [cytoplasm] + 3.6 capacity pm_tim23_translocation [cytoplasm] → 2.725 compartment density for c [cytoplasm] + 2.725 compartment density for cell [cell] | several | - | TIM21 and TIM23 and TIM50 and TIM17 and PAM18 and PAM16 and SSC1 and MGE1 and TIM44 | -
V_PMC_pm_tom_translocation: pm_tom_translocation concentration | macromolecule YPR133W-A (P80967) [cytoplasm] + macromolecule YMR203W (P23644) [cytoplasm] + macromolecule YNL070W (P53507) [cytoplasm] + macromolecule YNL131W (P49334) [cytoplasm] + macromolecule YGR082W (P35180) [cytoplasm] + macromolecule YNL121C (P07213) [cytoplasm] + macromolecule YOR045W (P33448) [cytoplasm] + 5.4 capacity pm_tom_translocation [cytoplasm] → 1.51 compartment density for c [cytoplasm] + 1.51 compartment density for cell [cell] | several | - | TOM5 and TOM40 and TOM7 and TOM22 and TOM20 and TOM70 and TOM6 | -
V_EC_HEMELCm: HEMELCm_enzyme concentration (µmol) | macromolecule YAL039C (P06182) [mitochondrion] + 1.3011 fwd efficiency HEMELCm_enzyme [cytoplasm] → 0.269 compartment density for m [mitochondrion] + 0.269 compartment density for cell [cell] | several | - | CYC3 | -
V_EC_HEMELm_iso1: HEMELm_iso1_enzyme concentration (µmol) | macromolecule YAL039C (P06182) [mitochondrion] + 16.146 fwd efficiency HEMELm_iso1_enzyme [cytoplasm] + 16.146 rev efficiency HEMELm_iso1_enzyme [cytoplasm] → 0.269 compartment density for m [mitochondrion] + 0.269 compartment density for cell [cell] | several | - | CYC3 | -